One subsystem of 1121114.32.PATRIC.KEGGprot.bhi (csbl/cdifficile_diet_interactions), a genome-scale metabolic model of an organism or community that the file does not name: 3 reactions and 5 genes.
The model file names no subsystems; reactions are grouped by the subsystem or pathway that their identifiers have in BiGG, VMH, KEGG or MetaCyc, so a group may be only a fragment of its pathway.
The model names genes by KEGG entries, such as ldb:Ldb1039. These are probably homologs, not this organism's own genes.

- Butirosin B <-> Butirosin A in the cytosol. R08911 (EC 5.1.3.-), encoded by ag:BAE07069 or ag:BAE07070.
- NADPH + FMN + H+ <-> NADP + FMNH2 in the cytosol. FMN reductase (EC 1.5.1.-, 1.5.1.29, 1.5.1.38), encoded by ldb:Ldb1039 or bama:RBAU_0384 or mpl:Mpal_1083.
- NAD + FMNH2 <-> NADH + FMN + H+ in the cytosol. FMNH2:NAD+ oxidoreductase (EC 1.5.1.-, 1.5.1.29, 1.5.1.39), encoded by bama:RBAU_0384.

Subsystem: Butirosin and neomycin biosynthesis